heme b biosynthesis V (aerobic) in Roseicyclus elongatus
Subsystem of Roseibacterium-elongatum (paromita98/RECONSTRUCTION-OF-GENOME-SCALE-METABOLIC-MODEL), a genome-scale metabolic model of Roseicyclus elongatus. It holds 4 reactions and 2 genes.

- 4 H+ + UroporphyrinogenIII => 4 CO2 + CoproporphyrinogenIII in the cytosol. Uroporphyrinogen-III carboxy-lyase (EC 4.1.1.37), encoded by NZ_CP004372_1_606819_607844.
- 2 H+ + O2 + CoproporphyrinogenIII => 2 H2O + 2 CO2 + ProtoporphyrinogenIX in the cytosol. Coproporphyrinogen:oxygen oxidoreductase(decarboxylating) (EC 1.3.3.3), encoded by NZ_CP004372_1_609891_609046.
- 2 H+ + 2 O2 + CoproporphyrinogenIII => 2 CO2 + 2 H2O2 + ProtoporphyrinogenIX in the cytosol. coproporphyrinogen oxidase (EC 1.3.3.3), encoded by NZ_CP004372_1_609891_609046.
- 4 H+ + UroporphyrinogenI => 4 CO2 + CoproporphyrinogenI in the cytosol. Uroporphyrinogen I carboxy-lyase (EC 4.1.1.37), encoded by NZ_CP004372_1_606819_607844.

Genes: NZ_CP004372_1_606819_607844, NZ_CP004372_1_609891_609046